One subsystem of Bt (Clem-Jos/pairwise_tool_comp), a genome-scale metabolic model of Bacteroides thetaiotaomicron VPI-5482: 8 reactions and 16 genes.

- H2O + L-Alanine + Nicotinamide adenine dinucleotide <-> proton + pyruvate + Ammonium + Nicotinamide adenine dinucleotide - reduced in the cytoplasm. Alanine dehydrogenase (EC 1.4.1.1), encoded by COBRAProtein108 [BT_1554].
- L-Alanine <-> D-Alanine in the cytoplasm. alanine racemase (EC 5.1.1.1), encoded by COBRAProtein109 [BT_4101].
- N(omega)-(L-Arginino)succinate <-> Fumarate + L-Arginine in the cytoplasm. argininosuccinate lyase (EC 4.3.2.1), encoded by COBRAProtein215 [BT_3733].
- H2O + L-Asparagine -> Ammonium + L-Aspartate in the cytoplasm. L-asparaginase (EC 3.5.1.1), encoded by COBRAProtein222 [BT_0526] or COBRAProtein223 [BT_2404] or COBRAProtein224 [BT_2757].
- H2O + ATP(4-) + L-Aspartate + L-Glutamine -> proton + L-Glutamate + AMP + Diphosphate + L-Asparagine in the cytoplasm. asparagine synthase (glutamine-hydrolysing) (EC 6.3.5.4), encoded by COBRAProtein225 [BT_0551].
- 2-Oxoglutarate + L-Aspartate <-> L-Glutamate + Oxaloacetate in the cytoplasm. aspartate transaminase (EC 2.6.1.1), encoded by COBRAProtein235 [BT_3935] or COBRAProtein236 [BT_3720] or COBRAProtein237 [BT_3375] or COBRAProtein238 [BT_0666] or COBRAProtein239 [BT_1077] or COBRAProtein240 [BT_1476] or COBRAProtein241 [BT_2415].
- Ammonium + ATP(4-) + L-Aspartate -> proton + AMP + Diphosphate + L-Asparagine in the cytoplasm. asparagine synthetase (EC 6.3.1.1), encoded by COBRAProtein226 [BT_2129].
- L-Aspartate -> Ammonium + Fumarate in the cytoplasm. L-aspartase (EC 4.3.1.1), encoded by COBRAProtein234 [BT_2755].

Genes: COBRAProtein108, COBRAProtein109, COBRAProtein215, COBRAProtein222, COBRAProtein223, COBRAProtein224, COBRAProtein225, COBRAProtein226, COBRAProtein234, COBRAProtein235, COBRAProtein236, COBRAProtein237, COBRAProtein238, COBRAProtein239, COBRAProtein240, COBRAProtein241

Subsystem: Alanine and Aspartate Metabolism